iSB619_model (bjyurkovich/escher-interactive): Biomass and maintenance functions
Organism: an organism or community that the file does not name
15 reactions.

reaction | equation | compartment | EC | gene rule | PMID
BIOMASS_SA_1a: S Aureus Biomass based on B Subtilis precursors | 1236 2-Oxoglutarate + 445 Alpha-D-Ribose 5-phosphate + 14405 NADPH + 2097 Acetyl-CoA + 397 D-Erythrose 4-phosphate + 1241 3-Phospho-D-glycerate + 428 Glyceraldehyde 3-phosphate + 8066 Ammonium + 642 Phosphoenolpyruvate + 195 Sulfate + 262 L-Serine + 2994 Pyruvate + 1785 Oxaloacetate + 712 D-Glucose 6-phosphate + 1640 Phosphate + 542 Glycine + 35115 ATP → 3015 NADH + 2852 CO2 | cytosol | - | - | - Closed in the default model.
BIOMASS_SA_2a: SA biomass 2 without ions | 0.79 L-Cysteine + 20 H2O + 0.01 Phosphatidylglycine SA + 4.06 L-Isoleucine + 9.68 L-Glutamate + 1.78 UDP-N-acetylmuramate + 0.6 DGMP + 0.23 D-Glucosamine 1-phosphate + 3.88 L-Arginine + 0.01 SA Free Fatty Acids + 1.22 N-Acetyl-D-glucosamine 1-phosphate + 1.27 L-Tryptophan + 4.12 L-Valine + 0.38 N-Acetyl-D-glucosamine + 2.39 UMP + 0.73 DTMP + 0.01 Phosphatidylananine SA + 20 ATP + 0.42 1,2-Diacylglycerol (E.coli) + 2.12 L-Proline + 2.51 Cardiolipin (Ecoli) + 2.6 L-Serine + 2.54 L-Threonine + 3.51 Glycine + 5.21 L-Leucine + 4.01 GMP + 5.45 L-Lysine + 3.33 L-Phenylalanine + 0.53 DCMP + 1.27 LL-2,6-Diaminoheptanedioate + 6.6 L-Alanine + 0.6 Diglucosyl Diglyceride (SA) + 3.11 AMP + 1.94 L-Methionine + 2.3 L-Tyrosine + 5.3 Glucosyl Phosphoglycerol (SA) + 0.76 DAMP + 0.15 Phosphatidyllysine SA + 8.72 L-Glutamine + 4.48 L-Aspartate + 4.48 L-Asparagine + 2.2 CMP + 2.31 Phosphatidylglycerol (Ecoli) + 1.45 L-Histidine + 0.01 Phosphatidylleucine SA + 0.38 D-Glucose + 2.86 Minor teichoic acid (acetylgalactosamine glucose phosphate, n=30) + 0.89 Phosphatidylethanolamine (ecoli) → 20 H+ + 20 ADP + 20 Phosphate | cytosol | - | - | - Closed in the default model.
BIOMASS_SA_2b: SA biomass 2 without ions or DGDG | 0.79 L-Cysteine + 20 H2O + 0.01 Phosphatidylglycine SA + 4.06 L-Isoleucine + 9.68 L-Glutamate + 1.78 UDP-N-acetylmuramate + 0.6 DGMP + 0.23 D-Glucosamine 1-phosphate + 3.88 L-Arginine + 0.01 SA Free Fatty Acids + 1.22 N-Acetyl-D-glucosamine 1-phosphate + 1.27 L-Tryptophan + 4.12 L-Valine + 0.38 N-Acetyl-D-glucosamine + 2.39 UMP + 0.73 DTMP + 0.01 Phosphatidylananine SA + 20 ATP + 2.2 CMP + 2.12 L-Proline + 2.51 Cardiolipin (Ecoli) + 2.6 L-Serine + 2.54 L-Threonine + 3.51 Glycine + 5.21 L-Leucine + 4.01 GMP + 5.45 L-Lysine + 3.33 L-Phenylalanine + 0.53 DCMP + 1.27 LL-2,6-Diaminoheptanedioate + 6.6 L-Alanine + 3.11 AMP + 1.94 L-Methionine + 2.3 L-Tyrosine + 5.3 Glucosyl Phosphoglycerol (SA) + 0.76 DAMP + 0.15 Phosphatidyllysine SA + 8.72 L-Glutamine + 4.48 L-Aspartate + 4.48 L-Asparagine + 0.42 1,2-Diacylglycerol (E.coli) + 2.31 Phosphatidylglycerol (Ecoli) + 1.45 L-Histidine + 0.01 Phosphatidylleucine SA + 0.38 D-Glucose + 2.86 Minor teichoic acid (acetylgalactosamine glucose phosphate, n=30) + 0.89 Phosphatidylethanolamine (ecoli) → 20 H+ + 20 ADP + 20 Phosphate | cytosol | - | - | - Closed in the default model.
BIOMASS_SA_3a: SA biomass 3 without ions | 0.79 L-Cysteine + 20 H2O + 0.01 Phosphatidylglycine SA + 4.06 L-Isoleucine + 9.68 L-Glutamate + 1.78 UDP-N-acetylmuramate + 0.6 DGMP + 0.012068 Diglucosyl-diacylglycerol (SA) + 0.23 D-Glucosamine 1-phosphate + 3.88 L-Arginine + 0.01 SA Free Fatty Acids + 1.22 N-Acetyl-D-glucosamine 1-phosphate + 1.27 L-Tryptophan + 4.12 L-Valine + 0.38 N-Acetyl-D-glucosamine + 2.39 UMP + 0.73 DTMP + 0.01 Phosphatidylananine SA + 20 ATP + 2.2 CMP + 2.12 L-Proline + 2.51 Cardiolipin (Ecoli) + 2.6 L-Serine + 2.54 L-Threonine + 3.51 Glycine + 5.21 L-Leucine + 4.01 GMP + 5.45 L-Lysine + 3.33 L-Phenylalanine + 0.53 DCMP + 1.27 LL-2,6-Diaminoheptanedioate + 6.6 L-Alanine + 3.11 AMP + 1.94 L-Methionine + 2.3 L-Tyrosine + 5.3 Glucosyl Phosphoglycerol (SA) + 0.76 DAMP + 0.15 Phosphatidyllysine SA + 8.72 L-Glutamine + 4.48 L-Aspartate + 4.48 L-Asparagine + 0.42 1,2-Diacylglycerol (E.coli) + 2.31 Phosphatidylglycerol (Ecoli) + 1.45 L-Histidine + 0.01 Phosphatidylleucine SA + 0.38 D-Glucose + 2.86 Minor teichoic acid (acetylgalactosamine glucose phosphate, n=30) + 0.89 Phosphatidylethanolamine (ecoli) → 20 H+ + 20 ADP + 20 Phosphate | cytosol | - | - | - Closed in the default model.
BIOMASS_SA_3b: SA biomass 3 without ions | 0.79 L-Cysteine + 20000 H2O + 0.01 Phosphatidylglycine SA + 4.06 L-Isoleucine + 9.68 L-Glutamate + 1.78 UDP-N-acetylmuramate + 0.6 DGMP + 0.012068 Diglucosyl-diacylglycerol (SA) + 0.23 D-Glucosamine 1-phosphate + 3.88 L-Arginine + 0.01 SA Free Fatty Acids + 1.22 N-Acetyl-D-glucosamine 1-phosphate + 1.27 L-Tryptophan + 4.12 L-Valine + 0.38 N-Acetyl-D-glucosamine + 2.39 UMP + 0.73 DTMP + 0.01 Phosphatidylananine SA + 20000 ATP + 0.42 1,2-Diacylglycerol (E.coli) + 2.12 L-Proline + 2.51 Cardiolipin (Ecoli) + 2.6 L-Serine + 2.54 L-Threonine + 3.51 Glycine + 5.21 L-Leucine + 4.01 GMP + 5.45 L-Lysine + 3.33 L-Phenylalanine + 0.53 DCMP + 1.27 LL-2,6-Diaminoheptanedioate + 6.6 L-Alanine + 3.11 AMP + 1.94 L-Methionine + 2.3 L-Tyrosine + 5.3 Glucosyl Phosphoglycerol (SA) + 0.76 DAMP + 0.15 Phosphatidyllysine SA + 8.72 L-Glutamine + 4.48 L-Aspartate + 4.48 L-Asparagine + 2.2 CMP + 2.31 Phosphatidylglycerol (Ecoli) + 1.45 L-Histidine + 0.01 Phosphatidylleucine SA + 0.38 D-Glucose + 2.86 Minor teichoic acid (acetylgalactosamine glucose phosphate, n=30) + 0.89 Phosphatidylethanolamine (ecoli) → 20000 H+ + 20000 ADP + 20000 Phosphate | cytosol | - | - | - Closed in the default model.
BIOMASS_SA_4a: SA biomass 4 without ions | 0.89 Phosphatidylethanolamine (Saureus) + 20000 H2O + 0.01 Phosphatidylalanine SA2 + 4.06 L-Isoleucine + 9.68 L-Glutamate + 1.78 UDP-N-acetylmuramate + 0.6 DGMP + 2.31 Phosphatidylglycerol (Saureus) + 3.88 L-Arginine + 0.01 SA Free Fatty Acids + 1.22 N-Acetyl-D-glucosamine 1-phosphate + 1.27 L-Tryptophan + 4.12 L-Valine + 0.38 N-Acetyl-D-glucosamine + 2.39 UMP + 0.73 DTMP + 0.01 Phosphatidylglycine SA2 + 20000 ATP + 2.2 CMP + 2.12 L-Proline + 0.42 1,2-Daicylglycerol (Saureus) + 2.6 L-Serine + 0.79 L-Cysteine + 2.54 L-Threonine + 3.51 Glycine + 2.51 Cardiolipin (Saureus) + 5.21 L-Leucine + 4.01 GMP + 5.45 L-Lysine + 3.33 L-Phenylalanine + 0.53 DCMP + 1.27 LL-2,6-Diaminoheptanedioate + 6.6 L-Alanine + 0.15 Phosphatidyllysine SA2 + 0.012068 Diglucosyl-diacylglycerol (SA) 2 + 3.11 AMP + 1.94 L-Methionine + 0.01 Phosphatidylleucine SA2 + 5.3 Glucosyl Phosphoglycerol (SA) + 0.76 DAMP + 8.72 L-Glutamine + 4.48 L-Aspartate + 4.48 L-Asparagine + 1.45 L-Histidine + 2.3 L-Tyrosine + 0.23 D-Glucosamine 1-phosphate + 0.38 D-Glucose + 2.86 Minor teichoic acid (acetylgalactosamine glucose phosphate, n=30) → 20000 H+ + 20000 ADP + 20000 Phosphate | cytosol | - | - | - Closed in the default model.
BIOMASS_SA_5a: SA biomass 5 without ions | 0.89 Phosphatidylethanolamine (Saureus) + 20000 H2O + 0.01 Phosphatidylalanine SA2 + 4.06 L-Isoleucine + 9.68 L-Glutamate + 1.78 UDP-N-acetylmuramate + 0.6 DGMP + 2.31 Phosphatidylglycerol (Saureus) + 3.88 L-Arginine + 0.01 SA Free Fatty Acids + 0.01 Phosphatidylleucine SA2 + 1.22 N-Acetyl-D-glucosamine 1-phosphate + 1.27 L-Tryptophan + 4.12 L-Valine + 0.38 N-Acetyl-D-glucosamine + 2.39 UMP + 0.73 DTMP + 0.01 Phosphatidylglycine SA2 + 20000 ATP + 2.2 CMP + 2.12 L-Proline + 0.42 1,2-Daicylglycerol (Saureus) + 2.6 L-Serine + 0.79 L-Cysteine + 2.54 L-Threonine + 3.51 Glycine + 2.51 Cardiolipin (Saureus) + 5.21 L-Leucine + 4.01 GMP + 5.45 L-Lysine + 3.33 L-Phenylalanine + 0.53 DCMP + 1.27 LL-2,6-Diaminoheptanedioate + 6.6 L-Alanine + 0.15 Phosphatidyllysine SA2 + 0.012068 Diglucosyl-diacylglycerol (SA) 2 + 3.11 AMP + 1.94 L-Methionine + 2.3 L-Tyrosine + 5.3 Glucosyl Phosphoglycerol (SA) + 0.76 DAMP + 8.72 L-Glutamine + 4.48 L-Aspartate + 4.48 L-Asparagine + 1.45 L-Histidine + 0.23 D-Glucosamine 1-phosphate + 2.86 Minor teichoic acid (acetylgalactosamine glucose phosphate, n=30) → 20000 H+ + 20000 ADP + 20000 Phosphate | cytosol | - | - | - Closed in the default model.
BIOMASS_SA_6a: SA biomass 6 without ions | 0.89 Phosphatidylethanolamine (Saureus) + 20000 H2O + 0.79 L-Cysteine + 4.06 L-Isoleucine + 9.68 L-Glutamate + 1.78 UDP-N-acetylmuramate + 0.6 DGMP + 2.31 Phosphatidylglycerol (Saureus) + 3.88 L-Arginine + 0.01 SA Free Fatty Acids + 0.01 Heme O + 1.22 N-Acetyl-D-glucosamine 1-phosphate + 1.27 L-Tryptophan + 4.12 L-Valine + 0.38 N-Acetyl-D-glucosamine + 2.39 UMP + 0.01 Spermidine + 0.73 DTMP + 0.01 Phosphatidylglycine SA2 + 20000 ATP + 2.2 CMP + 2.12 L-Proline + 0.42 1,2-Daicylglycerol (Saureus) + 0.53 DCMP + 2.6 L-Serine + 2.54 L-Threonine + 3.51 Glycine + 0.01 Siroheme + 2.51 Cardiolipin (Saureus) + 5.21 L-Leucine + 4.01 GMP + 5.45 L-Lysine + 3.33 L-Phenylalanine + 0.01 Phosphatidylalanine SA2 + 1.27 LL-2,6-Diaminoheptanedioate + 6.6 L-Alanine + 0.15 Phosphatidyllysine SA2 + 0.012068 Diglucosyl-diacylglycerol (SA) 2 + 3.11 AMP + 1.94 L-Methionine + 0.01 Phosphatidylleucine SA2 + 5.3 Glucosyl Phosphoglycerol (SA) + 0.76 DAMP + 8.72 L-Glutamine + 4.48 L-Aspartate + 4.48 L-Asparagine + 1.45 L-Histidine + 2.3 L-Tyrosine + 0.23 D-Glucosamine 1-phosphate + 2.86 Minor teichoic acid (acetylgalactosamine glucose phosphate, n=30) + 0.01 Putrescine → 20000 H+ + 20000 ADP + 20000 Phosphate | cytosol | - | - | - Closed in the default model.
BIOMASS_SA_6b: SA biomass 6 without ions | 0.89 Phosphatidylethanolamine (Saureus) + 20000 H2O + 0.79 L-Cysteine + 4.06 L-Isoleucine + 9.68 L-Glutamate + 1.78 UDP-N-acetylmuramate + 0.6 DGMP + 2.31 Phosphatidylglycerol (Saureus) + 3.88 L-Arginine + 0.01 SA Free Fatty Acids + 1.22 N-Acetyl-D-glucosamine 1-phosphate + 1.27 L-Tryptophan + 4.12 L-Valine + 0.38 N-Acetyl-D-glucosamine + 2.39 UMP + 0.01 Spermidine + 0.73 DTMP + 0.01 Phosphatidylglycine SA2 + 20000 ATP + 2.2 CMP + 2.12 L-Proline + 0.42 1,2-Daicylglycerol (Saureus) + 2.6 L-Serine + 2.54 L-Threonine + 3.51 Glycine + 2.51 Cardiolipin (Saureus) + 5.21 L-Leucine + 4.01 GMP + 5.45 L-Lysine + 3.33 L-Phenylalanine + 0.53 DCMP + 1.27 LL-2,6-Diaminoheptanedioate + 6.6 L-Alanine + 0.15 Phosphatidyllysine SA2 + 0.012068 Diglucosyl-diacylglycerol (SA) 2 + 0.01 Phosphatidylalanine SA2 + 3.11 AMP + 1.94 L-Methionine + 0.01 Phosphatidylleucine SA2 + 5.3 Glucosyl Phosphoglycerol (SA) + 0.76 DAMP + 8.72 L-Glutamine + 4.48 L-Aspartate + 4.48 L-Asparagine + 1.45 L-Histidine + 2.3 L-Tyrosine + 0.23 D-Glucosamine 1-phosphate + 2.86 Minor teichoic acid (acetylgalactosamine glucose phosphate, n=30) + 0.01 Putrescine → 20000 H+ + 20000 ADP + 20000 Phosphate | cytosol | - | - | - Closed in the default model.
BIOMASS_SA_7a: SA biomass 7 without ions | 0.89 Phosphatidylethanolamine (Saureus) + 20000 H2O + 0.01 Phosphatidylalanine SA2 + 4.06 L-Isoleucine + 9.68 L-Glutamate + 1.78 UDP-N-acetylmuramate + 0.6 DGMP + 2.31 Phosphatidylglycerol (Saureus) + 3.88 L-Arginine + 0.01 SA Free Fatty Acids + 0.01 Heme O + 1.22 N-Acetyl-D-glucosamine 1-phosphate + 1.27 L-Tryptophan + 4.12 L-Valine + 0.38 N-Acetyl-D-glucosamine + 2.39 UMP + 0.01 Spermidine + 0.73 DTMP + 0.01 Phosphatidylglycine SA2 + 20000 ATP + 2.2 CMP + 2.12 L-Proline + 0.42 1,2-Daicylglycerol (Saureus) + 2.6 L-Serine + 0.79 L-Cysteine + 0.01 5,6,7,8-Tetrahydrofolate + 2.54 L-Threonine + 3.51 Glycine + 0.01 Siroheme + 2.51 Cardiolipin (Saureus) + 5.21 L-Leucine + 4.01 GMP + 5.45 L-Lysine + 0.01 NAD+ + 3.33 L-Phenylalanine + 0.53 DCMP + 1.27 LL-2,6-Diaminoheptanedioate + 6.6 L-Alanine + 0.15 Phosphatidyllysine SA2 + 0.012068 Diglucosyl-diacylglycerol (SA) 2 + 0.01 Phosphatidylleucine SA2 + 3.11 AMP + 1.94 L-Methionine + 0.01 Putrescine + 5.3 Glucosyl Phosphoglycerol (SA) + 0.76 DAMP + 8.72 L-Glutamine + 0.01 NADP+ + 0.01 5,10-Methylenetetrahydrofolate + 4.48 L-Aspartate + 4.48 L-Asparagine + 1.45 L-Histidine + 2.3 L-Tyrosine + 0.23 D-Glucosamine 1-phosphate + 2.86 Minor teichoic acid (acetylgalactosamine glucose phosphate, n=30) + 0.01 10-Formyltetrahydrofolate + 0.01 FAD → 20000 H+ + 20000 ADP + 20000 Phosphate | cytosol | - | - | - Closed in the default model.
BIOMASS_SA_7b: SA biomass 7 without ions | 0.89 Phosphatidylethanolamine (Saureus) + 20000 H2O + 0.01 Phosphatidylalanine SA2 + 4.06 L-Isoleucine + 9.68 L-Glutamate + 1.78 UDP-N-acetylmuramate + 0.6 DGMP + 2.31 Phosphatidylglycerol (Saureus) + 3.88 L-Arginine + 0.01 SA Free Fatty Acids + 0.01 Phosphatidylleucine SA2 + 1.22 N-Acetyl-D-glucosamine 1-phosphate + 1.27 L-Tryptophan + 4.12 L-Valine + 0.38 N-Acetyl-D-glucosamine + 2.39 UMP + 0.01 Spermidine + 0.73 DTMP + 0.01 Phosphatidylglycine SA2 + 20000 ATP + 2.2 CMP + 2.12 L-Proline + 0.42 1,2-Daicylglycerol (Saureus) + 2.6 L-Serine + 0.79 L-Cysteine + 0.01 5,6,7,8-Tetrahydrofolate + 2.54 L-Threonine + 3.51 Glycine + 2.51 Cardiolipin (Saureus) + 5.21 L-Leucine + 4.01 GMP + 5.45 L-Lysine + 0.01 NAD+ + 3.33 L-Phenylalanine + 0.53 DCMP + 1.27 LL-2,6-Diaminoheptanedioate + 6.6 L-Alanine + 0.15 Phosphatidyllysine SA2 + 0.012068 Diglucosyl-diacylglycerol (SA) 2 + 3.11 AMP + 1.94 L-Methionine + 2.3 L-Tyrosine + 5.3 Glucosyl Phosphoglycerol (SA) + 0.76 DAMP + 8.72 L-Glutamine + 0.01 NADP+ + 0.01 5,10-Methylenetetrahydrofolate + 4.48 L-Aspartate + 4.48 L-Asparagine + 1.45 L-Histidine + 0.23 D-Glucosamine 1-phosphate + 2.86 Minor teichoic acid (acetylgalactosamine glucose phosphate, n=30) + 0.01 Putrescine + 0.01 10-Formyltetrahydrofolate + 0.01 FAD → 20000 H+ + 20000 ADP + 20000 Phosphate | cytosol | - | - | - Closed in the default model.
BIOMASS_SA_8a: SA biomass 8 without ions | 0.89 Phosphatidylethanolamine (Saureus) + 20000 H2O + 0.01 Phosphatidylalanine SA2 + 4.06 L-Isoleucine + 1.45 L-Histidine + 9.68 L-Glutamate + 1.78 UDP-N-acetylmuramate + 0.6 DGMP + 0.01 Thiamin + 2.31 Phosphatidylglycerol (Saureus) + 3.88 L-Arginine + 0.01 SA Free Fatty Acids + 0.01 Heme O + 1.22 N-Acetyl-D-glucosamine 1-phosphate + 1.27 L-Tryptophan + 4.12 L-Valine + 0.38 N-Acetyl-D-glucosamine + 2.39 UMP + 0.01 Spermidine + 0.73 DTMP + 0.01 Phosphatidylglycine SA2 + 20000 ATP + 2.2 CMP + 2.12 L-Proline + 0.42 1,2-Daicylglycerol (Saureus) + 2.6 L-Serine + 0.79 L-Cysteine + 0.01 5,6,7,8-Tetrahydrofolate + 2.54 L-Threonine + 3.51 Glycine + 2.51 Cardiolipin (Saureus) + 5.21 L-Leucine + 4.01 GMP + 5.45 L-Lysine + 0.01 NAD+ + 3.33 L-Phenylalanine + 0.53 DCMP + 1.27 LL-2,6-Diaminoheptanedioate + 6.6 L-Alanine + 0.15 Phosphatidyllysine SA2 + 0.012068 Diglucosyl-diacylglycerol (SA) 2 + 0.01 Phosphatidylleucine SA2 + 3.11 AMP + 1.94 L-Methionine + 0.01 Putrescine + 5.3 Glucosyl Phosphoglycerol (SA) + 0.76 DAMP + 8.72 L-Glutamine + 0.01 NADP+ + 0.01 5,10-Methylenetetrahydrofolate + 4.48 L-Aspartate + 4.48 L-Asparagine + 0.01 Siroheme + 2.3 L-Tyrosine + 0.23 D-Glucosamine 1-phosphate + 2.86 Minor teichoic acid (acetylgalactosamine glucose phosphate, n=30) + 0.01 10-Formyltetrahydrofolate + 0.01 FAD → 20000 H+ + 20000 ADP + 20000 Phosphate | cytosol | - | - | -
BIOMASS_SA_lipids_only: SA biomass 2 lipids only | 0.01 Phosphatidylananine SA + 0.01 Phosphatidylglycine SA + 0.42 1,2-Diacylglycerol (E.coli) + 2.51 Cardiolipin (Ecoli) + 2.31 Phosphatidylglycerol (Ecoli) + 0.01 Phosphatidylleucine SA + 0.89 Phosphatidylethanolamine (ecoli) + 0.6 Diglucosyl Diglyceride (SA) + 0.01 SA Free Fatty Acids + 0.15 Phosphatidyllysine SA → H2O | cytosol | - | - | - Closed in the default model.
BIOMASS_SA_nuc_only: SA biomass only nucleutides | 2.39 UMP + 0.73 DTMP + 2.2 CMP + 0.53 DCMP + 0.6 DGMP + 4.01 GMP + 3.11 AMP + 0.76 DAMP → H2O | cytosol | - | - | - Closed in the default model.
BIOMASS_SA_only_AA: SA biomass only amino acids | 0.79 L-Cysteine + 4.48 L-Asparagine + 5.45 L-Lysine + 3.33 L-Phenylalanine + 4.48 L-Aspartate + 1.45 L-Histidine + 8.72 L-Glutamate + 2.12 L-Proline + 6.6 L-Alanine + 5.21 L-Leucine + 4.06 L-Isoleucine + 2.6 L-Serine + 3.88 L-Arginine + 1.94 L-Methionine + 2.3 L-Tyrosine + 2.54 L-Threonine + 8.72 L-Glutamine + 3.51 Glycine + 1.27 L-Tryptophan + 4.12 L-Valine → H2O | cytosol | - | - | - Closed in the default model.